One subsystem of MM130.1 (migp11/consistency-analysis), a genome-scale metabolic model of an organism or community that the file does not name: 14 reactions and 1 gene.

reaction | equation | compartment | EC | gene rule | PMID
3-Oxo-glutaryl-[ACP] methyl ester reductase | NADPH + H+ + 3-Oxo-glutaryl-[acyl-carrier protein] methyl ester => NADP + 3-Hydroxyglutaryl-[acyl-carrier protein] methyl ester | cytosol | 1.1.1.100 | GENE | -
3-Oxo-glutaryl-[ACP] methyl ester dehydratase | 3-Hydroxyglutaryl-[acyl-carrier protein] methyl ester => Enoylglutaryl-[acyl-carrier protein] methyl ester + H2O | cytosol | 4.2.1.59 | GENE | -
Enoylglutaryl-[ACP] methyl ester reductase | Enoylglutaryl-[acyl-carrier protein] methyl ester + H+ + NADPH => NADP + Glutaryl-[acyl-carrier protein] methyl ester | cytosol | 1.3.1.10 | GENE | -
3-Oxo-pimeloyl-[ACP] methyl ester synthase | Malonyl-acyl-carrierprotein- + Glutaryl-[acyl-carrier protein] methyl ester + H+ => 3-Oxo-pimeloyl-[acyl-carrier protein] methyl ester + ACP + CO2 | cytosol | 2.3.1.41 | GENE | -
3-Oxo-pimeloyl-[ACP] methyl ester reductase | NADPH + 3-Oxo-pimeloyl-[acyl-carrier protein] methyl ester + H+ => 3-Hydroxypimeloyl-[acyl-carrier protein] methyl ester + NADP | cytosol | 1.1.1.100 | GENE | -
3-Oxo-pimeloyl-[ACP] methyl ester dehydratase | 3-Hydroxypimeloyl-[acyl-carrier protein] methyl ester => Enoylpimeloyl-[acyl-carrier protein] methyl ester + H2O | cytosol | 4.2.1.59 | GENE | -
Enoylpimeloyl-[ACP] methyl ester reductase | NADPH + Enoylpimeloyl-[acyl-carrier protein] methyl ester + H+ => Pimeloyl-[acyl-carrier protein] methyl ester + NADP | cytosol | 1.3.1.10 | GENE | -
Pimeloyl-[ACP] methyl ester esterase | Pimeloyl-[acyl-carrier protein] methyl ester + H2O => Methanol + Pimeloyl-[acyl-carrier protein] | cytosol | - | GENE | -
8-amino-7-oxononanoate synthase | L-Alanine + Pimeloyl-[acyl-carrier protein] => CO2 + 8-Amino-7-oxononanoate + ACP | cytosol | 2.3.1.47 | GENE | -
S-Adenosyl-L-methionine:8-amino-7-oxononanoate aminotransferase | 8-Amino-7-oxononanoate + S-Adenosyl-L-methionine => 7-8-Diaminononanoate + S-Adenosyl-4-methylthio-2-oxobutanoate | cytosol | 2.6.1.62 | GENE | -
7,8-Diaminononanoate:carbon-dioxide cyclo-ligase | 7-8-Diaminononanoate + ATP + CO2 => ADP + Dethiobiotin + Phosphate + 3 H+ | cytosol | 6.3.3.3 | GENE | -
Biotin synthase | Dethiobiotin + S + S-Adenosyl-L-methionine => 5'-Deoxyadenosine + BIOT + 2-Amino-4-(methylthio)butyric acid + H+ | cytosol | 2.8.1.6 | GENE | -
6-Carboxyhyxanoate:CoA ligase (AMP-forming) | CoA + H+ + Pimelate + ATP => PPi + Pimeloyl-CoA + AMP | cytosol | 6.2.1.14 | GENE | -
6-Carboxyhexanoyl-CoA:L-alanine C-carboxyhexanoyltransferase | L-Alanine + Pimeloyl-CoA + H+ => CO2 + 8-Amino-7-oxononanoate + CoA | cytosol | 2.3.1.47 | GENE | -

Subsystem: Biotin biosynthesis